Pathway: Biosynthesis of secondary metabolites - Apilactobacillus apinorum
KEGG pathway aapn01110
Organism: Apilactobacillus apinorum (Prokaryotes > Bacteria > Bacilli > Apilactobacillus)
Derived from the reference map by orthology, which does not show that the pathway is active here.
Class: Pathway map

C10-C20 isoprenoid biosynthesis, bacteria (module M00364, complete in this genome):
1. Dimethylallyl diphosphate + Isopentenyl diphosphate <=> Geranyl diphosphate. Dimethylallyl diphosphate + Isopentenyl diphosphate <=> Diphosphate + Geranyl diphosphate (R01658, EC 2.5.1.1). Catalysed by geranylgeranyl diphosphate synthase, type II: AAPFHON13_06980.
2. Geranyl diphosphate + Isopentenyl diphosphate <=> trans,trans-Farnesyl diphosphate. Geranyl diphosphate + Isopentenyl diphosphate <=> Diphosphate + trans,trans-Farnesyl diphosphate (R02003, EC 2.5.1.10). Catalysed by geranylgeranyl diphosphate synthase, type II: AAPFHON13_06980.
3. trans,trans-Farnesyl diphosphate + Isopentenyl diphosphate <=> Geranylgeranyl diphosphate. trans,trans-Farnesyl diphosphate + Isopentenyl diphosphate <=> Diphosphate + Geranylgeranyl diphosphate (R02061, EC 2.5.1.29). Catalysed by geranylgeranyl diphosphate synthase, type II: AAPFHON13_06980.

C5 isoprenoid biosynthesis, mevalonate pathway (module M00095, partly present):
1. Acetyl-CoA <=> Acetoacetyl-CoA. 2 Acetyl-CoA <=> CoA + Acetoacetyl-CoA (R00238, EC 2.3.1.9). Catalysed by acetyl-CoA C-acetyltransferase: AAPFHON13_00640.
2. Acetoacetyl-CoA + Acetyl-CoA <=> (S)-3-Hydroxy-3-methylglutaryl-CoA. (S)-3-Hydroxy-3-methylglutaryl-CoA + CoA <=> Acetyl-CoA + H2O + Acetoacetyl-CoA (R01978, EC 2.3.3.10). Catalysed by hydroxymethylglutaryl-CoA synthase: AAPFHON13_08290.
3. (S)-3-Hydroxy-3-methylglutaryl-CoA <=> (R)-Mevalonate. Reaction R02082. No gene is listed for this step.
4. (R)-Mevalonate <=> (R)-5-Phosphomevalonate. ATP + (R)-Mevalonate <=> ADP + (R)-5-Phosphomevalonate (R02245, EC 2.7.1.36). Catalysed by mevalonate kinase: AAPFHON13_06600.
5. (R)-5-Phosphomevalonate <=> (R)-5-Diphosphomevalonate. ATP + (R)-5-Phosphomevalonate <=> ADP + (R)-5-Diphosphomevalonate (R03245, EC 2.7.4.2). Catalysed by phosphomevalonate kinase: AAPFHON13_06620.
6. (R)-5-Diphosphomevalonate <=> Isopentenyl diphosphate. ATP + (R)-5-Diphosphomevalonate <=> ADP + Orthophosphate + Isopentenyl diphosphate + CO2 (R01121, EC 4.1.1.33). Catalysed by diphosphomevalonate decarboxylase: AAPFHON13_06610.
7. Isopentenyl diphosphate <=> Dimethylallyl diphosphate (R01123, EC 5.3.3.2). Catalysed by isopentenyl-diphosphate Delta-isomerase: AAPFHON13_06630.

Further reactions:
  (S)-3-Hydroxy-3-methylglutaryl-CoA <=> (R)-Mevalonate. (R)-Mevalonate + CoA + 2 NAD+ <=> (S)-3-Hydroxy-3-methylglutaryl-CoA + 2 NADH + 2 H+ (R02081, EC 1.1.1.88). Catalysed by hydroxymethylglutaryl-CoA reductase: AAPFHON13_02740.
  Pyruvate <=> (S)-2-Acetolactate. (S)-2-Acetolactate + CO2 <=> 2 Pyruvate (R00226, EC 2.2.1.6). Catalysed by acetolactate synthase I/II/III large subunit: AAPFHON13_12930.
  2-Oxobutanoate <=> (S)-2-Aceto-2-hydroxybutanoate. Pyruvate + 2-Oxobutanoate <=> (S)-2-Aceto-2-hydroxybutanoate + CO2 (R08648, EC 2.2.1.6). Catalysed by acetolactate synthase I/II/III large subunit: AAPFHON13_12930.
  Hydrogen peroxide <=> Oxygen. 2 Hydrogen peroxide <=> Oxygen + 2 H2O (R00009, EC 1.11.1.6). Catalysed by catalase: AAPFHON13_13240.
  Glyoxylate + L-Glutamate <=> 2-Oxoglutarate + Glycine. Glycine + 2-Oxoglutarate <=> Glyoxylate + L-Glutamate (R00372, EC 2.6.1.-). Catalysed by 2-aminoadipate transaminase: AAPFHON13_04280.
  Glycine <=> L-Serine. 5,10-Methylenetetrahydrofolate + Glycine + H2O <=> Tetrahydrofolate + L-Serine (R00945, EC 2.1.2.1). Catalysed by glycine hydroxymethyltransferase: AAPFHON13_01550, AAPFHON13_04630.
  5-Amino-6-(5'-phospho-D-ribitylamino)uracil <=> 5-Amino-6-(1-D-ribitylamino)uracil. 5-Amino-6-(5'-phospho-D-ribitylamino)uracil + H2O <=> 5-Amino-6-(1-D-ribitylamino)uracil + Orthophosphate (R07280, EC 3.1.3.104). Catalysed by 5-amino-6-(5-phospho-D-ribitylamino)uracil phosphatase: AAPFHON13_06650.
  Riboflavin <=> FMN. ATP + Riboflavin <=> ADP + FMN (R00549, EC 2.7.1.26). Catalysed by riboflavin kinase / FMN adenylyltransferase: AAPFHON13_08030.
  FMN <=> FAD. ATP + FMN <=> Diphosphate + FAD (R00161, EC 2.7.7.2). Catalysed by riboflavin kinase / FMN adenylyltransferase: AAPFHON13_08030.
  4-(Cytidine 5'-diphospho)-2-C-methyl-D-erythritol <=> 2-Phospho-4-(cytidine 5'-diphospho)-2-C-methyl-D-erythritol. 4-(Cytidine 5'-diphospho)-2-C-methyl-D-erythritol + ATP <=> 2-Phospho-4-(cytidine 5'-diphospho)-2-C-methyl-D-erythritol + ADP (R05634, EC 2.7.1.148). Catalysed by 4-diphosphocytidyl-2-C-methyl-D-erythritol kinase: AAPFHON13_02830.
  Anthraniloyl-CoA <=> 2-Methylquinolin-4-ol. Anthraniloyl-CoA + 2 Malonyl-CoA <=> 2-Methylquinolin-4-ol + 3 CO2 + 3 CoA (R12049, EC 2.3.1.-). Catalysed by acyl carrier protein: AAPFHON13_06790, AAPFHON13_12110.
  L-Methionine <=> S-Adenosyl-L-methionine. Orthophosphate + Diphosphate + S-Adenosyl-L-methionine <=> ATP + L-Methionine + H2O (R00177, EC 2.5.1.6). Catalysed by S-adenosylmethionine synthetase: AAPFHON13_05710.
  Ammonia <=> L-Glutamine. ATP + L-Glutamate + Ammonia <=> ADP + Orthophosphate + L-Glutamine (R00253, EC 6.3.1.2). Catalysed by glutamine synthetase: AAPFHON13_07100.
  L-Glutamine <=> Carbamoyl phosphate. 2 ATP + L-Glutamine + HCO3- + H2O <=> 2 ADP + Orthophosphate + L-Glutamate + Carbamoyl phosphate (R00575, EC 6.3.5.5). Catalysed by carbamoyl-phosphate synthase large subunit: AAPFHON13_02020, AAPFHON13_06430; carbamoyl-phosphate synthase small subunit: AAPFHON13_02010, AAPFHON13_06440.
  L-Homoserine <=> O-Phospho-L-homoserine. ATP + L-Homoserine <=> ADP + O-Phospho-L-homoserine (R01771, EC 2.7.1.39). Catalysed by homoserine kinase: AAPFHON13_03330.
  Chorismate <=> Prephenate (R01715, EC 5.4.99.5). Catalysed by chorismate mutase: AAPFHON13_13260.
  trans,trans-Farnesyl diphosphate <=> di-trans,poly-cis-Undecaprenyl diphosphate. trans,trans-Farnesyl diphosphate + 8 Isopentenyl diphosphate <=> di-trans,poly-cis-Undecaprenyl diphosphate + 8 Diphosphate (R06447, EC 2.5.1.31). Catalysed by undecaprenyl diphosphate synthase: AAPFHON13_08150.
  Acyl-carrier protein + Malonyl-CoA <=> Malonyl-[acyl-carrier protein]. Malonyl-CoA + Acyl-carrier protein <=> CoA + Malonyl-[acyl-carrier protein] (R01626, EC 2.3.1.39). Catalysed by [acyl-carrier-protein] S-malonyltransferase: AAPFHON13_12100.
  Acetyl-CoA <=> Malonyl-CoA. ATP + Acetyl-CoA + HCO3- <=> ADP + Orthophosphate + Malonyl-CoA (R00742, EC 6.4.1.2). Catalysed by acetyl-CoA carboxylase, biotin carboxylase subunit: AAPFHON13_12060; acetyl-CoA carboxylase carboxyl transferase subunit alpha: AAPFHON13_12040; acetyl-CoA carboxylase carboxyl transferase subunit beta: AAPFHON13_12050; acetyl-CoA carboxylase biotin carboxyl carrier protein: AAPFHON13_12080.
  Malonyl-CoA <=> Dodecanoyl-[acyl-carrier protein]. Malonyl-CoA + Acetyl-CoA <=> Dodecanoyl-[acyl-carrier protein] (R11671). Catalysed by 3-oxoacyl-[acyl-carrier protein] reductase: AAPFHON13_12090; enoyl-[acyl-carrier protein] reductase I: AAPFHON13_12030; [acyl-carrier-protein] S-malonyltransferase: AAPFHON13_12100.
  Pyruvate <=> Phosphoenolpyruvate. ATP + Pyruvate <=> ADP + Phosphoenolpyruvate (R00200, EC 2.7.1.40). Catalysed by pyruvate kinase: AAPFHON13_07620.
  Dimethylallyl diphosphate <=> tRNA containing 6-isopentenyladenosine. Dimethylallyl diphosphate + tRNA adenine <=> Diphosphate + tRNA containing 6-isopentenyladenosine (R01122, EC 2.5.1.75). Catalysed by tRNA dimethylallyltransferase: AAPFHON13_07120.
  Menaquinone <=> Menaquinol. Menaquinone + H+ + NADH <=> Menaquinol + NAD+ (R02964, EC 1.6.5.2). Catalysed by NAD(P)H dehydrogenase (quinone): AAPFHON13_01080; NAD(P)H dehydrogenase (quinone): AAPFHON13_12970.
  Phylloquinol <=> Phylloquinone. Phylloquinone + NADH + H+ <=> Phylloquinol + NAD+ (R03816, EC 1.6.5.2). Catalysed by NAD(P)H dehydrogenase (quinone): AAPFHON13_01080; NAD(P)H dehydrogenase (quinone): AAPFHON13_12970.
  (S)-2-Acetolactate <=> (R)-Acetoin. (S)-2-Acetolactate <=> (R)-Acetoin + CO2 (R02948, EC 4.1.1.5). Catalysed by acetolactate decarboxylase: AAPFHON13_12800.
  Diacetyl <=> (S)-Acetoin. Diacetyl + NADH + H+ <=> (S)-Acetoin + NAD+ (R09078, EC 1.1.1.304). Catalysed by meso-butanediol dehydrogenase / (S,S)-butanediol dehydrogenase / diacetyl reductase: AAPFHON13_00510.
  3-Phospho-D-glycerate <=> 3-Phospho-D-glyceroyl phosphate. ATP + 3-Phospho-D-glycerate <=> ADP + 3-Phospho-D-glyceroyl phosphate (R01512, EC 2.7.2.3). Catalysed by phosphoglycerate kinase: AAPFHON13_04040.
  3-Phospho-D-glycerate <=> 3-Phosphonooxypyruvate. 3-Phospho-D-glycerate + NAD+ <=> 3-Phosphonooxypyruvate + NADH + H+ (R01513, EC 1.1.1.95). Catalysed by D-3-phosphoglycerate dehydrogenase / 2-oxoglutarate reductase: AAPFHON13_11710.
  L-Homocysteine <=> L-Methionine. S-Methyl-L-methionine + L-Homocysteine <=> 2 L-Methionine (R11063, EC 2.1.1.10). Catalysed by homocysteine S-methyltransferase: AAPFHON13_11460.
  2-Phospho-D-glycerate <=> Phosphoenolpyruvate. 2-Phospho-D-glycerate <=> Phosphoenolpyruvate + H2O (R00658, EC 4.2.1.11). Catalysed by enolase 1/2/3: AAPFHON13_04060.
  2-Phospho-D-glycerate <=> 3-Phospho-D-glycerate (R01518, EC 5.4.2.11). Catalysed by 2,3-bisphosphoglycerate-dependent phosphoglycerate mutase: AAPFHON13_02590, AAPFHON13_03390.
  Ammonia <=> L-Glutamine. L-Glutamine + H2O <=> L-Glutamate + Ammonia (R00256, EC 3.5.1.2, 6.3.5.5). Catalysed by carbamoyl-phosphate synthase large subunit: AAPFHON13_02020, AAPFHON13_06430; carbamoyl-phosphate synthase small subunit: AAPFHON13_02010, AAPFHON13_06440; phosphoribosylformylglycinamidine synthase subunit PurQ / glutaminase: AAPFHON13_13080.
  L-Proline <=> (S)-1-Pyrroline-5-carboxylate. L-Proline + NAD+ <=> (S)-1-Pyrroline-5-carboxylate + NADH + H+ (R01248, EC 1.5.1.2). Catalysed by pyrroline-5-carboxylate reductase: AAPFHON13_03250.
  L-Proline <=> (S)-1-Pyrroline-5-carboxylate. L-Proline + NADP+ <=> (S)-1-Pyrroline-5-carboxylate + NADPH + H+ (R01251, EC 1.5.1.2). Catalysed by pyrroline-5-carboxylate reductase: AAPFHON13_03250.
  ATP + Glycerol <=> ADP + sn-Glycerol 3-phosphate (R00847, EC 2.7.1.30). Catalysed by glycerol kinase: AAPFHON13_06660.
  Phosphatidate <=> CDP-diacylglycerol. CTP + Phosphatidate <=> Diphosphate + CDP-diacylglycerol (R01799, EC 2.7.7.41). Catalysed by phosphatidate cytidylyltransferase: AAPFHON13_08140.
  Phosphatidate <=> 1-Acyl-sn-glycerol 3-phosphate. Phosphatidate + CoA <=> 1-Acyl-sn-glycerol 3-phosphate + Acyl-CoA (R02241, EC 2.3.1.51). Catalysed by 1-acyl-sn-glycerol-3-phosphate acyltransferase: AAPFHON13_08240.
  1,2-Diacyl-sn-glycerol <=> Phosphatidate. ATP + 1,2-Diacyl-sn-glycerol <=> ADP + Phosphatidate (R02240, EC 2.7.1.107). Catalysed by diacylglycerol kinase (ATP): AAPFHON13_10040.
  sn-Glycerol 3-phosphate <=> Glycerone phosphate. sn-Glycerol 3-phosphate + NAD+ <=> Glycerone phosphate + NADH + H+ (R00842, EC 1.1.1.94). Catalysed by glycerol-3-phosphate dehydrogenase (NAD(P)+): AAPFHON13_03940.
  sn-Glycerol 3-phosphate <=> Glycerone phosphate. sn-Glycerol 3-phosphate + NADP+ <=> Glycerone phosphate + NADPH + H+ (R00844, EC 1.1.1.94). Catalysed by glycerol-3-phosphate dehydrogenase (NAD(P)+): AAPFHON13_03940.
  sn-Glycerol 3-phosphate <=> 1-Acyl-sn-glycerol 3-phosphate. Acyl phosphate + sn-Glycerol 3-phosphate <=> 1-Acyl-sn-glycerol 3-phosphate + Orthophosphate (R12241, EC 2.3.1.275). Catalysed by acyl phosphate:glycerol-3-phosphate acyltransferase: AAPFHON13_06290.
  D-Ribulose 5-phosphate <=> D-Xylulose 5-phosphate (R01529, EC 5.1.3.1). Catalysed by ribulose-phosphate 3-epimerase: AAPFHON13_06860.
  D-Glyceraldehyde 3-phosphate <=> Glycerone phosphate (R01015, EC 5.3.1.1). Catalysed by triosephosphate isomerase (TIM): AAPFHON13_04050.
  D-Glyceraldehyde 3-phosphate <=> 3-Phospho-D-glyceroyl phosphate. D-Glyceraldehyde 3-phosphate + Orthophosphate + NAD+ <=> 3-Phospho-D-glyceroyl phosphate + NADH + H+ (R01061, EC 1.2.1.12). Catalysed by glyceraldehyde 3-phosphate dehydrogenase (phosphorylating): AAPFHON13_04030.
  D-Ribose 5-phosphate <=> 5-Phospho-alpha-D-ribose 1-diphosphate. ATP + D-Ribose 5-phosphate <=> AMP + 5-Phospho-alpha-D-ribose 1-diphosphate (R01049, EC 2.7.6.1). Catalysed by ribose-phosphate pyrophosphokinase: AAPFHON13_02860, AAPFHON13_09040.
  D-Ribose 5-phosphate <=> D-Ribulose 5-phosphate (R01056, EC 5.3.1.6). Catalysed by ribose 5-phosphate isomerase A: AAPFHON13_03410.
  L-2-Aminoadipate <=> 2-Oxoadipate. L-2-Aminoadipate + 2-Oxoglutarate <=> 2-Oxoadipate + L-Glutamate (R01939, EC 2.6.1.39). Catalysed by 2-aminoadipate transaminase: AAPFHON13_04280.
  D-Glucose 1-phosphate <=> alpha-D-Glucose 6-phosphate (R00959, EC 5.4.2.2). Catalysed by phosphoglucomutase: AAPFHON13_12140.
  alpha-D-Glucose 6-phosphate <=> beta-D-Glucose 6-phosphate (R02739, EC 5.3.1.9). Catalysed by glucose-6-phosphate isomerase: AAPFHON13_01180.
  beta-D-Glucose 6-phosphate <=> D-Glucono-1,5-lactone 6-phosphate. beta-D-Glucose 6-phosphate + NADP+ <=> D-Glucono-1,5-lactone 6-phosphate + NADPH + H+ (R02736, EC 1.1.1.363, 1.1.1.49). Catalysed by glucose-6-phosphate 1-dehydrogenase: AAPFHON13_00710.
  D-Glucono-1,5-lactone 6-phosphate <=> 6-Phospho-D-gluconate. D-Glucono-1,5-lactone 6-phosphate + H2O <=> 6-Phospho-D-gluconate (R02035, EC 3.1.1.31). Catalysed by 6-phosphogluconolactonase: AAPFHON13_11440.
  6-Phospho-D-gluconate <=> D-Ribulose 5-phosphate. 6-Phospho-D-gluconate + NADP+ <=> D-Ribulose 5-phosphate + CO2 + NADPH + H+ (R01528, EC 1.1.1.44). Catalysed by 6-phosphogluconate dehydrogenase: AAPFHON13_00700.
  6-Phospho-D-gluconate <=> D-Ribulose 5-phosphate. 6-Phospho-D-gluconate + NAD+ <=> D-Ribulose 5-phosphate + CO2 + NADH + H+ (R10221, EC 1.1.1.343). Catalysed by 6-phosphogluconate dehydrogenase: AAPFHON13_00700.
  beta-D-Glucose 6-phosphate <=> D-Glucono-1,5-lactone 6-phosphate. beta-D-Glucose 6-phosphate + NAD+ <=> D-Glucono-1,5-lactone 6-phosphate + NADH + H+ (R10907, EC 1.1.1.363). Catalysed by glucose-6-phosphate 1-dehydrogenase: AAPFHON13_00710.
  alpha-D-Glucose 6-phosphate <=> beta-D-Fructose 6-phosphate (R02740, EC 5.3.1.9). Catalysed by glucose-6-phosphate isomerase: AAPFHON13_01180.
  alpha-D-Glucose 6-phosphate <=> D-Fructose 6-phosphate (R13199, EC 5.3.1.9). Catalysed by glucose-6-phosphate isomerase: AAPFHON13_01180.
  D-Glucose 1-phosphate <=> D-Glucose 6-phosphate (R08639, EC 5.4.2.2). Catalysed by phosphoglucomutase: AAPFHON13_12140.
  D-Glucose 6-phosphate <=> D-Glucose. ATP + D-Glucose <=> ADP + D-Glucose 6-phosphate (R00299, EC 2.7.1.2). Catalysed by glucokinase: AAPFHON13_07150.
  D-Gluconic acid <=> 6-Phospho-D-gluconate. ATP + D-Gluconic acid <=> ADP + 6-Phospho-D-gluconate (R01737, EC 2.7.1.12). Catalysed by gluconokinase: AAPFHON13_10000.
  D-Glucose 6-phosphate <=> D-Fructose 6-phosphate (R00771, EC 5.3.1.9). Catalysed by glucose-6-phosphate isomerase: AAPFHON13_01180.
  AMP <=> ADP. ATP + AMP <=> 2 ADP (R00127, EC 2.7.4.3). Catalysed by adenylate kinase: AAPFHON13_10290.
  IMP <=> 1-(5'-Phosphoribosyl)-5-formamido-4-imidazolecarboxamide. IMP + H2O <=> 1-(5'-Phosphoribosyl)-5-formamido-4-imidazolecarboxamide (R01127, EC 3.5.4.10). Catalysed by phosphoribosylaminoimidazolecarboxamide formyltransferase / IMP cyclohydrolase: AAPFHON13_13030.
  IMP <=> Xanthosine 5'-phosphate. IMP + NAD+ + H2O <=> Xanthosine 5'-phosphate + NADH + H+ (R01130, EC 1.1.1.205). Catalysed by IMP dehydrogenase: AAPFHON13_02480.
  Xanthosine 5'-phosphate <=> Xanthine. Xanthosine 5'-phosphate + Diphosphate <=> Xanthine + 5-Phospho-alpha-D-ribose 1-diphosphate (R02142, EC 2.4.2.22, 2.4.2.8). Catalysed by hypoxanthine phosphoribosyltransferase: AAPFHON13_03100; xanthine phosphoribosyltransferase: AAPFHON13_10110.
  L-Asparagine <=> L-Aspartate. L-Asparagine + H2O <=> L-Aspartate + Ammonia (R00485, EC 3.5.1.1). Catalysed by L-asparaginase: AAPFHON13_11310.
  L-Asparagine <=> L-Aspartate. ATP + L-Aspartate + L-Glutamine + H2O <=> AMP + Diphosphate + L-Asparagine + L-Glutamate (R00578, EC 6.3.5.4). Catalysed by asparagine synthase (glutamine-hydrolysing): AAPFHON13_05840.
  (S)-Lactate <=> Pyruvate. (S)-Lactate + NAD+ <=> Pyruvate + NADH + H+ (R00703, EC 1.1.1.27). Catalysed by L-lactate dehydrogenase: AAPFHON13_03020.
  5-Phosphoribosylamine <=> 5-Phospho-alpha-D-ribose 1-diphosphate. 5-Phosphoribosylamine + Diphosphate + L-Glutamate <=> L-Glutamine + 5-Phospho-alpha-D-ribose 1-diphosphate + H2O (R01072, EC 2.4.2.14). Catalysed by amidophosphoribosyltransferase: AAPFHON13_13060.
  beta-D-Glucose <=> beta-D-Glucose 6-phosphate. ATP + beta-D-Glucose <=> ADP + beta-D-Glucose 6-phosphate (R01600, EC 2.7.1.2). Catalysed by glucokinase: AAPFHON13_07150.
  alpha-D-Glucose <=> alpha-D-Glucose 6-phosphate. ATP + alpha-D-Glucose <=> ADP + alpha-D-Glucose 6-phosphate (R01786, EC 2.7.1.2). Catalysed by glucokinase: AAPFHON13_07150.
  (R,R)-Butane-2,3-diol <=> (R)-Acetoin. (R,R)-Butane-2,3-diol + NAD+ <=> (R)-Acetoin + NADH + H+ (R02946, EC 1.1.1.4). Catalysed by meso-butanediol dehydrogenase / (S,S)-butanediol dehydrogenase / diacetyl reductase: AAPFHON13_00510.
  (S,S)-Butane-2,3-diol <=> (S)-Acetoin. (S,S)-Butane-2,3-diol + NAD+ <=> (S)-Acetoin + NADH + H+ (R03707, EC 1.1.1.76). Catalysed by meso-butanediol dehydrogenase / (S,S)-butanediol dehydrogenase / diacetyl reductase: AAPFHON13_00510.
  5-Phosphoribosylamine <=> 5'-Phosphoribosylglycinamide. ATP + 5-Phosphoribosylamine + Glycine <=> ADP + Orthophosphate + 5'-Phosphoribosylglycinamide (R04144, EC 6.3.4.13). Catalysed by phosphoribosylamine---glycine ligase: AAPFHON13_13020.
  5'-Phosphoribosylglycinamide <=> 5'-Phosphoribosyl-N-formylglycinamide. 10-Formyltetrahydrofolate + 5'-Phosphoribosylglycinamide <=> Tetrahydrofolate + 5'-Phosphoribosyl-N-formylglycinamide (R04325, EC 2.1.2.2). Catalysed by phosphoribosylglycinamide formyltransferase 1: AAPFHON13_13040.
  5'-Phosphoribosyl-N-formylglycinamide <=> 2-(Formamido)-N1-(5'-phosphoribosyl)acetamidine. ATP + 5'-Phosphoribosyl-N-formylglycinamide + L-Glutamine + H2O <=> ADP + Orthophosphate + 2-(Formamido)-N1-(5'-phosphoribosyl)acetamidine + L-Glutamate (R04463, EC 6.3.5.3). Catalysed by phosphoribosylformylglycinamidine synthase subunit PurS: AAPFHON13_13090; phosphoribosylformylglycinamidine synthase subunit PurQ / glutaminase: AAPFHON13_13080; phosphoribosylformylglycinamidine synthase subunit PurL: AAPFHON13_13070.
  2-(Formamido)-N1-(5'-phosphoribosyl)acetamidine <=> Aminoimidazole ribotide. ATP + 2-(Formamido)-N1-(5'-phosphoribosyl)acetamidine <=> ADP + Orthophosphate + Aminoimidazole ribotide (R04208, EC 6.3.3.1). Catalysed by phosphoribosylformylglycinamidine cyclo-ligase: AAPFHON13_13050.
  Aminoimidazole ribotide <=> 5-Carboxyamino-1-(5-phospho-D-ribosyl)imidazole. ATP + Aminoimidazole ribotide + HCO3- <=> ADP + Orthophosphate + 5-Carboxyamino-1-(5-phospho-D-ribosyl)imidazole (R07404, EC 6.3.4.18). Catalysed by 5-(carboxyamino)imidazole ribonucleotide synthase: AAPFHON13_13110.
  5-Carboxyamino-1-(5-phospho-D-ribosyl)imidazole <=> 1-(5-Phospho-D-ribosyl)-5-amino-4-imidazolecarboxylate (R07405, EC 5.4.99.18). Catalysed by 5-(carboxyamino)imidazole ribonucleotide mutase: AAPFHON13_13120.
  1-(5-Phospho-D-ribosyl)-5-amino-4-imidazolecarboxylate <=> 1-(5'-Phosphoribosyl)-5-amino-4-(N-succinocarboxamide)-imidazole. ATP + 1-(5-Phospho-D-ribosyl)-5-amino-4-imidazolecarboxylate + L-Aspartate <=> ADP + Orthophosphate + 1-(5'-Phosphoribosyl)-5-amino-4-(N-succinocarboxamide)-imidazole (R04591, EC 6.3.2.6). Catalysed by phosphoribosylaminoimidazole-succinocarboxamide synthase: AAPFHON13_13100.
  1-(5'-Phosphoribosyl)-5-amino-4-(N-succinocarboxamide)-imidazole <=> 1-(5'-Phosphoribosyl)-5-amino-4-imidazolecarboxamide. 1-(5'-Phosphoribosyl)-5-amino-4-(N-succinocarboxamide)-imidazole <=> Fumarate + 1-(5'-Phosphoribosyl)-5-amino-4-imidazolecarboxamide (R04559, EC 4.3.2.2). Catalysed by adenylosuccinate lyase: AAPFHON13_02100.
  1-(5'-Phosphoribosyl)-5-amino-4-imidazolecarboxamide <=> 1-(5'-Phosphoribosyl)-5-formamido-4-imidazolecarboxamide. 10-Formyltetrahydrofolate + 1-(5'-Phosphoribosyl)-5-amino-4-imidazolecarboxamide <=> Tetrahydrofolate + 1-(5'-Phosphoribosyl)-5-formamido-4-imidazolecarboxamide (R04560, EC 2.1.2.3). Catalysed by phosphoribosylaminoimidazolecarboxamide formyltransferase / IMP cyclohydrolase: AAPFHON13_13030.
  N6-Acetyl-LL-2,6-diaminoheptanedioate <=> N-Acetyl-L-2-amino-6-oxopimelate. N6-Acetyl-LL-2,6-diaminoheptanedioate + 2-Oxoglutarate <=> N-Acetyl-L-2-amino-6-oxopimelate + L-Glutamate (R04467, EC 2.6.1.-). Catalysed by aminotransferase: AAPFHON13_00190, AAPFHON13_11520.
  meso-2,3-Butanediol <=> (R)-Acetoin. meso-2,3-Butanediol + NAD+ <=> (R)-Acetoin + NADH + H+ (R10505, EC 1.1.1.-). Catalysed by meso-butanediol dehydrogenase / (S,S)-butanediol dehydrogenase / diacetyl reductase: AAPFHON13_00510.
  UDP-glucose <=> D-Glucose 1-phosphate. UTP + D-Glucose 1-phosphate <=> Diphosphate + UDP-glucose (R00289, EC 2.7.7.9). Catalysed by UTP--glucose-1-phosphate uridylyltransferase: AAPFHON13_03950.
  D-Fructose <=> D-Fructose 6-phosphate. ATP + D-Fructose <=> ADP + D-Fructose 6-phosphate (R00760, EC 2.7.1.4). Catalysed by fructokinase: AAPFHON13_01170, AAPFHON13_01190, AAPFHON13_13780.
  Sucrose <=> D-Fructose. Sucrose + H2O <=> D-Fructose + D-Glucose (R00801, EC 3.2.1.26). Catalysed by beta-fructofuranosidase: AAPFHON13_01200.

Other genes on the map:
  AAPFHON13_06800: plsX Phosphate acyltransferase [K03621; EC 2.3.1.274]

Modules complete in this genome:
  C10-C20 isoprenoid biosynthesis, bacteria (M00364)

Related pathways:
  Glycolysis / Gluconeogenesis; Pentose phosphate pathway; Ubiquinone and other terpenoid-quinone biosynthesis; Arginine biosynthesis; Purine metabolism; Alanine, aspartate and glutamate metabolism; Glycine, serine and threonine metabolism; Cysteine and methionine metabolism; Valine, leucine and isoleucine degradation; Valine, leucine and isoleucine biosynthesis; Lysine biosynthesis; Tryptophan metabolism; Cyanoamino acid metabolism; Starch and sucrose metabolism; Streptomycin biosynthesis; Glycerophospholipid metabolism; Glyoxylate and dicarboxylate metabolism; Butanoate metabolism; Riboflavin metabolism; Pantothenate and CoA biosynthesis; Terpenoid backbone biosynthesis
